Metabolic pathways - Paenibacillus sp. 32O-W (part 1 of 7)
KEGG pathway pow01100
Organism: Paenibacillus sp. 32O-W (Prokaryotes > Bacteria > Bacilli > Paenibacillus)
Derived from the reference map by orthology, which does not show that the pathway is active here.
Class: Pathway map

[Fatty acid biosynthesis, elongation (module M00083, complete in this genome)]
(1) Acetyl-[acyl-carrier protein] + Malonyl-[acyl-carrier protein] <=> Acetoacetyl-[acp]. Acetyl-[acyl-carrier protein] + Malonyl-[acyl-carrier protein] <=> Acetoacetyl-[acp] + CO2 + Acyl-carrier protein (R04355, EC 2.3.1.179). Catalysed by 3-oxoacyl-[acyl-carrier-protein] synthase II: IJ21_21180, IJ21_25040, IJ21_33920.
(2) Acetoacetyl-[acp] <=> (3R)-3-Hydroxybutanoyl-[acyl-carrier protein]. (3R)-3-Hydroxybutanoyl-[acyl-carrier protein] + NADP+ <=> Acetoacetyl-[acp] + NADPH + H+ (R04533, EC 1.1.1.100). Catalysed by 3-oxoacyl-[acyl-carrier protein] reductase: IJ21_13530, IJ21_15120, IJ21_21160, IJ21_22180, IJ21_29280.
(3) (3R)-3-Hydroxybutanoyl-[acyl-carrier protein] <=> But-2-enoyl-[acyl-carrier protein]. (3R)-3-Hydroxybutanoyl-[acyl-carrier protein] <=> But-2-enoyl-[acyl-carrier protein] + H2O (R04428, EC 4.2.1.59). Catalysed by 3-hydroxyacyl-[acyl-carrier-protein] dehydratase: IJ21_06300.
(4) But-2-enoyl-[acyl-carrier protein] <=> Butyryl-[acp]. Butyryl-[acp] + NAD+ <=> But-2-enoyl-[acyl-carrier protein] + NADH + H+ (R04429, EC 1.3.1.9). Catalysed by enoyl-[acyl-carrier protein] reductase I: IJ21_46790. Alternatively: Butyryl-[acp] + NADP+ <=> But-2-enoyl-[acyl-carrier protein] + NADPH + H+ (R04430, EC 1.3.1.10). Catalysed by enoyl-[acyl-carrier protein] reductase I: IJ21_46790.
(5) Butyryl-[acp] + Malonyl-[acyl-carrier protein] <=> 3-Oxohexanoyl-[acp]. Butyryl-[acp] + Malonyl-[acyl-carrier protein] <=> 3-Oxohexanoyl-[acp] + CO2 + Acyl-carrier protein (R04952, EC 2.3.1.179). Catalysed by 3-oxoacyl-[acyl-carrier-protein] synthase II: IJ21_21180, IJ21_25040, IJ21_33920.
(6) 3-Oxohexanoyl-[acp] <=> (3R)-3-Hydroxyhexanoyl-[acyl-carrier protein]. (3R)-3-Hydroxyhexanoyl-[acyl-carrier protein] + NADP+ <=> 3-Oxohexanoyl-[acp] + NADPH + H+ (R04953, EC 1.1.1.100). Catalysed by 3-oxoacyl-[acyl-carrier protein] reductase: IJ21_13530, IJ21_15120, IJ21_21160, IJ21_22180, IJ21_29280.
(7) (3R)-3-Hydroxyhexanoyl-[acyl-carrier protein] <=> trans-Hex-2-enoyl-[acp]. (3R)-3-Hydroxyhexanoyl-[acyl-carrier protein] <=> trans-Hex-2-enoyl-[acp] + H2O (R04954, EC 4.2.1.59). Catalysed by 3-hydroxyacyl-[acyl-carrier-protein] dehydratase: IJ21_06300.
(8) trans-Hex-2-enoyl-[acp] <=> Hexanoyl-[acp]. Hexanoyl-[acp] + NAD+ <=> trans-Hex-2-enoyl-[acp] + NADH + H+ (R04955, EC 1.3.1.9). Catalysed by enoyl-[acyl-carrier protein] reductase I: IJ21_46790. Alternatively: Hexanoyl-[acp] + NADP+ <=> trans-Hex-2-enoyl-[acp] + NADPH + H+ (R04956, EC 1.3.1.10). Catalysed by enoyl-[acyl-carrier protein] reductase I: IJ21_46790.
(9) Hexanoyl-[acp] + Malonyl-[acyl-carrier protein] <=> 3-Oxooctanoyl-[acp]. Hexanoyl-[acp] + Malonyl-[acyl-carrier protein] <=> 3-Oxooctanoyl-[acp] + CO2 + Acyl-carrier protein (R04957, EC 2.3.1.179). Catalysed by 3-oxoacyl-[acyl-carrier-protein] synthase II: IJ21_21180, IJ21_25040, IJ21_33920.
(10) 3-Oxooctanoyl-[acp] <=> (3R)-3-Hydroxyoctanoyl-[acyl-carrier protein]. (3R)-3-Hydroxyoctanoyl-[acyl-carrier protein] + NADP+ <=> 3-Oxooctanoyl-[acp] + NADPH + H+ (R04536, EC 1.1.1.100). Catalysed by 3-oxoacyl-[acyl-carrier protein] reductase: IJ21_13530, IJ21_15120, IJ21_21160, IJ21_22180, IJ21_29280.
(11) (3R)-3-Hydroxyoctanoyl-[acyl-carrier protein] <=> trans-Oct-2-enoyl-[acp]. (3R)-3-Hydroxyoctanoyl-[acyl-carrier protein] <=> trans-Oct-2-enoyl-[acp] + H2O (R04537, EC 4.2.1.59). Catalysed by 3-hydroxyacyl-[acyl-carrier-protein] dehydratase: IJ21_06300.
(12) trans-Oct-2-enoyl-[acp] <=> Octanoyl-[acp]. Octanoyl-[acp] + NAD+ <=> trans-Oct-2-enoyl-[acp] + NADH + H+ (R04958, EC 1.3.1.9). Catalysed by enoyl-[acyl-carrier protein] reductase I: IJ21_46790. Alternatively: Octanoyl-[acp] + NADP+ <=> trans-Oct-2-enoyl-[acp] + NADPH + H+ (R04959, EC 1.3.1.10). Catalysed by enoyl-[acyl-carrier protein] reductase I: IJ21_46790.
(13) Octanoyl-[acp] + Malonyl-[acyl-carrier protein] <=> 3-Oxodecanoyl-[acp]. Octanoyl-[acp] + Malonyl-[acyl-carrier protein] <=> 3-Oxodecanoyl-[acp] + CO2 + Acyl-carrier protein (R04960, EC 2.3.1.179). Catalysed by 3-oxoacyl-[acyl-carrier-protein] synthase II: IJ21_21180, IJ21_25040, IJ21_33920.
(14) 3-Oxodecanoyl-[acp] <=> (3R)-3-Hydroxydecanoyl-[acyl-carrier protein]. (3R)-3-Hydroxydecanoyl-[acyl-carrier protein] + NADP+ <=> 3-Oxodecanoyl-[acp] + NADPH (R04534, EC 1.1.1.100). Catalysed by 3-oxoacyl-[acyl-carrier protein] reductase: IJ21_13530, IJ21_15120, IJ21_21160, IJ21_22180, IJ21_29280.
(15) (3R)-3-Hydroxydecanoyl-[acyl-carrier protein] <=> trans-Dec-2-enoyl-[acp]. (3R)-3-Hydroxydecanoyl-[acyl-carrier protein] <=> trans-Dec-2-enoyl-[acp] + H2O (R04535, EC 4.2.1.59). Catalysed by 3-hydroxyacyl-[acyl-carrier-protein] dehydratase: IJ21_06300.
(16) trans-Dec-2-enoyl-[acp] <=> Decanoyl-[acp]. Decanoyl-[acp] + NAD+ <=> trans-Dec-2-enoyl-[acp] + NADH + H+ (R04961, EC 1.3.1.9). Catalysed by enoyl-[acyl-carrier protein] reductase I: IJ21_46790. Alternatively: Decanoyl-[acp] + NADP+ <=> trans-Dec-2-enoyl-[acp] + NADPH + H+ (R04962, EC 1.3.1.10). Catalysed by enoyl-[acyl-carrier protein] reductase I: IJ21_46790.
(17) Decanoyl-[acp] + Malonyl-[acyl-carrier protein] <=> 3-Oxododecanoyl-[acp]. Decanoyl-[acp] + Malonyl-[acyl-carrier protein] <=> 3-Oxododecanoyl-[acp] + CO2 + Acyl-carrier protein (R04963, EC 2.3.1.179). Catalysed by 3-oxoacyl-[acyl-carrier-protein] synthase II: IJ21_21180, IJ21_25040, IJ21_33920.
(18) 3-Oxododecanoyl-[acp] <=> (3R)-3-Hydroxydodecanoyl-[acyl-carrier protein]. (3R)-3-Hydroxydodecanoyl-[acyl-carrier protein] + NADP+ <=> 3-Oxododecanoyl-[acp] + NADPH + H+ (R04964, EC 1.1.1.100). Catalysed by 3-oxoacyl-[acyl-carrier protein] reductase: IJ21_13530, IJ21_15120, IJ21_21160, IJ21_22180, IJ21_29280.
(19) (3R)-3-Hydroxydodecanoyl-[acyl-carrier protein] <=> trans-Dodec-2-enoyl-[acp]. (3R)-3-Hydroxydodecanoyl-[acyl-carrier protein] <=> trans-Dodec-2-enoyl-[acp] + H2O (R04965, EC 4.2.1.59). Catalysed by 3-hydroxyacyl-[acyl-carrier-protein] dehydratase: IJ21_06300.
(20) trans-Dodec-2-enoyl-[acp] <=> Dodecanoyl-[acyl-carrier protein]. Dodecanoyl-[acyl-carrier protein] + NAD+ <=> trans-Dodec-2-enoyl-[acp] + NADH + H+ (R04724, EC 1.3.1.9). Catalysed by enoyl-[acyl-carrier protein] reductase I: IJ21_46790. Alternatively: Dodecanoyl-[acyl-carrier protein] + NADP+ <=> trans-Dodec-2-enoyl-[acp] + NADPH + H+ (R04725, EC 1.3.1.10). Catalysed by enoyl-[acyl-carrier protein] reductase I: IJ21_46790.
(21) Dodecanoyl-[acyl-carrier protein] + Malonyl-[acyl-carrier protein] <=> 3-Oxotetradecanoyl-[acp]. Dodecanoyl-[acyl-carrier protein] + Malonyl-[acyl-carrier protein] <=> 3-Oxotetradecanoyl-[acp] + CO2 + Acyl-carrier protein (R04726, EC 2.3.1.179). Catalysed by 3-oxoacyl-[acyl-carrier-protein] synthase II: IJ21_21180, IJ21_25040, IJ21_33920.
(22) 3-Oxotetradecanoyl-[acp] <=> (3R)-3-Hydroxytetradecanoyl-[acyl-carrier protein]. (3R)-3-Hydroxytetradecanoyl-[acyl-carrier protein] + NADP+ <=> 3-Oxotetradecanoyl-[acp] + NADPH + H+ (R04566, EC 1.1.1.100). Catalysed by 3-oxoacyl-[acyl-carrier protein] reductase: IJ21_13530, IJ21_15120, IJ21_21160, IJ21_22180, IJ21_29280.
(23) (3R)-3-Hydroxytetradecanoyl-[acyl-carrier protein] <=> trans-Tetradec-2-enoyl-[acp]. (3R)-3-Hydroxytetradecanoyl-[acyl-carrier protein] <=> trans-Tetradec-2-enoyl-[acp] + H2O (R04568, EC 4.2.1.59). Catalysed by 3-hydroxyacyl-[acyl-carrier-protein] dehydratase: IJ21_06300.
(24) trans-Tetradec-2-enoyl-[acp] <=> Tetradecanoyl-[acp]. Tetradecanoyl-[acp] + NAD+ <=> trans-Tetradec-2-enoyl-[acp] + NADH + H+ (R04966, EC 1.3.1.9). Catalysed by enoyl-[acyl-carrier protein] reductase I: IJ21_46790. Alternatively: Tetradecanoyl-[acp] + NADP+ <=> trans-Tetradec-2-enoyl-[acp] + NADPH + H+ (R04967, EC 1.3.1.10). Catalysed by enoyl-[acyl-carrier protein] reductase I: IJ21_46790.
(25) Tetradecanoyl-[acp] + Malonyl-[acyl-carrier protein] <=> 3-Oxohexadecanoyl-[acp]. Tetradecanoyl-[acp] + Malonyl-[acyl-carrier protein] <=> 3-Oxohexadecanoyl-[acp] + CO2 + Acyl-carrier protein (R04968, EC 2.3.1.179). Catalysed by 3-oxoacyl-[acyl-carrier-protein] synthase II: IJ21_21180, IJ21_25040, IJ21_33920.
(26) 3-Oxohexadecanoyl-[acp] <=> (3R)-3-Hydroxypalmitoyl-[acyl-carrier protein]. (3R)-3-Hydroxypalmitoyl-[acyl-carrier protein] + NADP+ <=> 3-Oxohexadecanoyl-[acp] + NADPH + H+ (R04543, EC 1.1.1.100). Catalysed by 3-oxoacyl-[acyl-carrier protein] reductase: IJ21_13530, IJ21_15120, IJ21_21160, IJ21_22180, IJ21_29280.
(27) (3R)-3-Hydroxypalmitoyl-[acyl-carrier protein] <=> trans-Hexadec-2-enoyl-[acp]. (3R)-3-Hydroxypalmitoyl-[acyl-carrier protein] <=> trans-Hexadec-2-enoyl-[acp] + H2O (R04544, EC 4.2.1.59). Catalysed by 3-hydroxyacyl-[acyl-carrier-protein] dehydratase: IJ21_06300.
(28) trans-Hexadec-2-enoyl-[acp] <=> Hexadecanoyl-[acp]. Hexadecanoyl-[acp] + NAD+ <=> trans-Hexadec-2-enoyl-[acp] + NADH + H+ (R04969, EC 1.3.1.9). Catalysed by enoyl-[acyl-carrier protein] reductase I: IJ21_46790. Alternatively: Hexadecanoyl-[acp] + NADP+ <=> trans-Hexadec-2-enoyl-[acp] + NADPH + H+ (R04970, EC 1.3.1.10). Catalysed by enoyl-[acyl-carrier protein] reductase I: IJ21_46790.

[Citrate cycle (TCA cycle, Krebs cycle) (module M00009, complete in this genome)]
(1) Acetyl-CoA + Oxaloacetate <=> Citrate. Citrate + CoA <=> Acetyl-CoA + H2O + Oxaloacetate (R00351, EC 2.3.3.5). Catalysed by 2-methylcitrate synthase: IJ21_14990.
(2) Citrate <=> Isocitrate. Citrate <=> cis-Aconitate + H2O (R01325, EC 4.2.1.3). Catalysed by aconitate hydratase A / 2-methylisocitrate dehydratase: IJ21_46830. Then: Isocitrate <=> cis-Aconitate + H2O (R01900, EC 4.2.1.3). Catalysed by aconitate hydratase A / 2-methylisocitrate dehydratase: IJ21_46830. Alternatively: Citrate <=> Isocitrate (R01324, EC 4.2.1.3). Catalysed by aconitate hydratase A / 2-methylisocitrate dehydratase: IJ21_46830.
(3) Isocitrate <=> 2-Oxoglutarate. Isocitrate + NADP+ <=> Oxalosuccinate + NADPH + H+ (R01899, EC 1.1.1.42). Catalysed by isocitrate dehydrogenase: IJ21_15000. Then: Oxalosuccinate <=> 2-Oxoglutarate + CO2 (R00268, EC 1.1.1.42). Catalysed by isocitrate dehydrogenase: IJ21_15000. Alternatively: Isocitrate + NADP+ <=> 2-Oxoglutarate + CO2 + NADPH + H+ (R00267, EC 1.1.1.42). Catalysed by isocitrate dehydrogenase: IJ21_15000.
(4) 2-Oxoglutarate + Enzyme N6-(lipoyl)lysine => [Dihydrolipoyllysine-residue succinyltransferase] S-succinyldihydrolipoyllysine. 2-Oxoglutarate + Thiamin diphosphate <=> 3-Carboxy-1-hydroxypropyl-ThPP + CO2 (R00621, EC 1.2.4.2). Catalysed by 2-oxoglutarate dehydrogenase E1 component: IJ21_29580. Then: 3-Carboxy-1-hydroxypropyl-ThPP + Enzyme N6-(lipoyl)lysine <=> [Dihydrolipoyllysine-residue succinyltransferase] S-succinyldihydrolipoyllysine + Thiamin diphosphate (R03316, EC 1.2.4.2). Catalysed by 2-oxoglutarate dehydrogenase E1 component: IJ21_29580. Alternatively: 2-Oxoglutarate + Enzyme N6-(lipoyl)lysine <=> [Dihydrolipoyllysine-residue succinyltransferase] S-succinyldihydrolipoyllysine + CO2 (R01700, EC 1.2.4.2). Catalysed by 2-oxoglutarate dehydrogenase E1 component: IJ21_29580.
(5) [Dihydrolipoyllysine-residue succinyltransferase] S-succinyldihydrolipoyllysine => Succinyl-CoA + Enzyme N6-(dihydrolipoyl)lysine. Succinyl-CoA + Enzyme N6-(dihydrolipoyl)lysine <=> CoA + [Dihydrolipoyllysine-residue succinyltransferase] S-succinyldihydrolipoyllysine (R02570, EC 2.3.1.61). Catalysed by 2-oxoglutarate dehydrogenase E2 component (dihydrolipoamide succinyltransferase): IJ21_29570.
(6) Enzyme N6-(dihydrolipoyl)lysine <=> Enzyme N6-(lipoyl)lysine. Enzyme N6-(dihydrolipoyl)lysine + NAD+ <=> Enzyme N6-(lipoyl)lysine + NADH + H+ (R07618, EC 1.8.1.4). Catalysed by dihydrolipoyl dehydrogenase: IJ21_25810, IJ21_29910.
* Alternative to steps 4-5: 2-Oxoglutarate <=> Succinyl-CoA. 2 Reduced ferredoxin + Succinyl-CoA + CO2 + 2 H+ <=> 2 Oxidized ferredoxin + 2-Oxoglutarate + CoA (R01197, EC 1.2.7.11, 1.2.7.3). Catalysed by 2-oxoglutarate/2-oxoacid ferredoxin oxidoreductase subunit alpha: IJ21_22320; 2-oxoglutarate/2-oxoacid ferredoxin oxidoreductase subunit beta: IJ21_22330.
(7) Succinyl-CoA <=> Succinate. ATP + Succinate + CoA <=> ADP + Orthophosphate + Succinyl-CoA (R00405, EC 6.2.1.5). Catalysed by succinyl-CoA synthetase alpha subunit: IJ21_21380; succinyl-CoA synthetase beta subunit: IJ21_21370.
(8) Succinate <=> Fumarate. Quinone + Succinate <=> Hydroquinone + Fumarate (R02164, EC 1.3.5.1). Catalysed by succinate dehydrogenase flavoprotein subunit: IJ21_13880; succinate dehydrogenase iron-sulfur subunit: IJ21_13890; succinate dehydrogenase cytochrome b subunit: IJ21_13870.
(9) Fumarate <=> (S)-Malate. (S)-Malate <=> Fumarate + H2O (R01082, EC 4.2.1.2). Catalysed by fumarate hydratase, class I: IJ21_38430; fumarate hydratase, class II: IJ21_47100.
(10) (S)-Malate <=> Oxaloacetate. (S)-Malate + NAD+ <=> Oxaloacetate + NADH + H+ (R00342, EC 1.1.1.37). Catalysed by malate dehydrogenase: IJ21_15010. Alternatively: (S)-Malate + Quinone <=> Oxaloacetate + Hydroquinone (R00361, EC 1.1.5.4). Catalysed by malate dehydrogenase (quinone): IJ21_04290.

[De novo purine biosynthesis, PRPP + glutamine => IMP (module M00048, complete in this genome)]
(1) 5-Phospho-alpha-D-ribose 1-diphosphate + L-Glutamine <=> 5-Phosphoribosylamine. 5-Phosphoribosylamine + Diphosphate + L-Glutamate <=> L-Glutamine + 5-Phospho-alpha-D-ribose 1-diphosphate + H2O (R01072, EC 2.4.2.14). Catalysed by amidophosphoribosyltransferase: IJ21_46400.
(2) 5-Phosphoribosylamine <=> 5'-Phosphoribosylglycinamide. ATP + 5-Phosphoribosylamine + Glycine <=> ADP + Orthophosphate + 5'-Phosphoribosylglycinamide (R04144, EC 6.3.4.13). Catalysed by phosphoribosylamine---glycine ligase: IJ21_46360.
(3) 5'-Phosphoribosylglycinamide <=> 5'-Phosphoribosyl-N-formylglycinamide. 10-Formyltetrahydrofolate + 5'-Phosphoribosylglycinamide <=> Tetrahydrofolate + 5'-Phosphoribosyl-N-formylglycinamide (R04325, EC 2.1.2.2). Catalysed by phosphoribosylglycinamide formyltransferase 1: IJ21_46380. Alternatively: Formate + ATP + 5'-Phosphoribosylglycinamide <=> ADP + Orthophosphate + 5'-Phosphoribosyl-N-formylglycinamide (R06974, EC 6.3.1.21). Catalysed by phosphoribosylglycinamide formyltransferase 2: IJ21_24440.
(4) 5'-Phosphoribosyl-N-formylglycinamide <=> 2-(Formamido)-N1-(5'-phosphoribosyl)acetamidine. ATP + 5'-Phosphoribosyl-N-formylglycinamide + L-Glutamine + H2O <=> ADP + Orthophosphate + 2-(Formamido)-N1-(5'-phosphoribosyl)acetamidine + L-Glutamate (R04463, EC 6.3.5.3). Catalysed by phosphoribosylformylglycinamidine synthase subunit PurS: IJ21_46430; phosphoribosylformylglycinamidine synthase subunit PurQ / glutaminase: IJ21_46420; phosphoribosylformylglycinamidine synthase subunit PurL: IJ21_46410.
(5) 2-(Formamido)-N1-(5'-phosphoribosyl)acetamidine <=> Aminoimidazole ribotide. ATP + 2-(Formamido)-N1-(5'-phosphoribosyl)acetamidine <=> ADP + Orthophosphate + Aminoimidazole ribotide (R04208, EC 6.3.3.1). Catalysed by phosphoribosylformylglycinamidine cyclo-ligase: IJ21_46390.
(6) Aminoimidazole ribotide <=> 5-Carboxyamino-1-(5-phospho-D-ribosyl)imidazole. ATP + Aminoimidazole ribotide + HCO3- <=> ADP + Orthophosphate + 5-Carboxyamino-1-(5-phospho-D-ribosyl)imidazole (R07404, EC 6.3.4.18). Catalysed by 5-(carboxyamino)imidazole ribonucleotide synthase: IJ21_46460.
(7) 5-Carboxyamino-1-(5-phospho-D-ribosyl)imidazole <=> 1-(5-Phospho-D-ribosyl)-5-amino-4-imidazolecarboxylate (R07405, EC 5.4.99.18). Catalysed by 5-(carboxyamino)imidazole ribonucleotide mutase: IJ21_46470.
(8) 1-(5-Phospho-D-ribosyl)-5-amino-4-imidazolecarboxylate <=> 1-(5'-Phosphoribosyl)-5-amino-4-(N-succinocarboxamide)-imidazole. ATP + 1-(5-Phospho-D-ribosyl)-5-amino-4-imidazolecarboxylate + L-Aspartate <=> ADP + Orthophosphate + 1-(5'-Phosphoribosyl)-5-amino-4-(N-succinocarboxamide)-imidazole (R04591, EC 6.3.2.6). Catalysed by phosphoribosylaminoimidazole-succinocarboxamide synthase: IJ21_46440.
(9) 1-(5'-Phosphoribosyl)-5-amino-4-(N-succinocarboxamide)-imidazole <=> 1-(5'-Phosphoribosyl)-5-amino-4-imidazolecarboxamide. 1-(5'-Phosphoribosyl)-5-amino-4-(N-succinocarboxamide)-imidazole <=> Fumarate + 1-(5'-Phosphoribosyl)-5-amino-4-imidazolecarboxamide (R04559, EC 4.3.2.2). Catalysed by adenylosuccinate lyase: IJ21_46450.
(10) 1-(5'-Phosphoribosyl)-5-amino-4-imidazolecarboxamide <=> 1-(5'-Phosphoribosyl)-5-formamido-4-imidazolecarboxamide. 10-Formyltetrahydrofolate + 1-(5'-Phosphoribosyl)-5-amino-4-imidazolecarboxamide <=> Tetrahydrofolate + 1-(5'-Phosphoribosyl)-5-formamido-4-imidazolecarboxamide (R04560, EC 2.1.2.3). Catalysed by phosphoribosylaminoimidazolecarboxamide formyltransferase / IMP cyclohydrolase: IJ21_46370.
(11) 1-(5'-Phosphoribosyl)-5-formamido-4-imidazolecarboxamide <=> IMP. IMP + H2O <=> 1-(5'-Phosphoribosyl)-5-formamido-4-imidazolecarboxamide (R01127, EC 3.5.4.10). Catalysed by phosphoribosylaminoimidazolecarboxamide formyltransferase / IMP cyclohydrolase: IJ21_46370.

[Pentose phosphate pathway (Pentose phosphate cycle) (module M00004, complete in this genome)]
(1) beta-D-Glucose 6-phosphate <=> D-Glucono-1,5-lactone 6-phosphate. beta-D-Glucose 6-phosphate + NADP+ <=> D-Glucono-1,5-lactone 6-phosphate + NADPH + H+ (R02736, EC 1.1.1.363, 1.1.1.49). Catalysed by glucose-6-phosphate 1-dehydrogenase: IJ21_08260, IJ21_41900. Alternatively: beta-D-Glucose 6-phosphate + NAD+ <=> D-Glucono-1,5-lactone 6-phosphate + NADH + H+ (R10907, EC 1.1.1.363). Catalysed by glucose-6-phosphate 1-dehydrogenase: IJ21_08260, IJ21_41900.
(2) D-Glucono-1,5-lactone 6-phosphate <=> 6-Phospho-D-gluconate. D-Glucono-1,5-lactone 6-phosphate + H2O <=> 6-Phospho-D-gluconate (R02035, EC 3.1.1.31). Catalysed by 6-phosphogluconolactonase: IJ21_44360.
(3) 6-Phospho-D-gluconate <=> D-Ribulose 5-phosphate. 6-Phospho-D-gluconate + NADP+ <=> D-Ribulose 5-phosphate + CO2 + NADPH + H+ (R01528, EC 1.1.1.44). Catalysed by 6-phosphogluconate dehydrogenase: IJ21_08270, IJ21_20220. Alternatively: 6-Phospho-D-gluconate + NAD+ <=> D-Ribulose 5-phosphate + CO2 + NADH + H+ (R10221, EC 1.1.1.343). Catalysed by 6-phosphogluconate dehydrogenase: IJ21_08270, IJ21_20220.
(4) D-Ribulose 5-phosphate <=> D-Xylulose 5-phosphate (R01529, EC 5.1.3.1). Catalysed by ribulose-phosphate 3-epimerase: IJ21_20790.
(5) From the product of step 3: D-Ribulose 5-phosphate <=> D-Ribose 5-phosphate. D-Ribose 5-phosphate <=> D-Ribulose 5-phosphate (R01056, EC 5.3.1.6). Catalysed by ribose 5-phosphate isomerase B: IJ21_00830, IJ21_01170, IJ21_05790, IJ21_26300.
(6) D-Ribose 5-phosphate + D-Xylulose 5-phosphate <=> Sedoheptulose 7-phosphate + D-Glyceraldehyde 3-phosphate. Sedoheptulose 7-phosphate + D-Glyceraldehyde 3-phosphate <=> D-Ribose 5-phosphate + D-Xylulose 5-phosphate (R01641, EC 2.2.1.1). Catalysed by transketolase: IJ21_00780, IJ21_31790, IJ21_31800, IJ21_41290.
(7) Sedoheptulose 7-phosphate + D-Glyceraldehyde 3-phosphate <=> D-Erythrose 4-phosphate + D-Fructose 6-phosphate (R08575, EC 2.2.1.2). Catalysed by transaldolase: IJ21_00790, IJ21_16720, IJ21_41630.
(8) D-Erythrose 4-phosphate + D-Xylulose 5-phosphate <=> D-Fructose 6-phosphate + D-Glyceraldehyde 3-phosphate. D-Fructose 6-phosphate + D-Glyceraldehyde 3-phosphate <=> D-Erythrose 4-phosphate + D-Xylulose 5-phosphate (R01067, EC 2.2.1.1). Catalysed by transketolase: IJ21_00780, IJ21_31790, IJ21_31800, IJ21_41290.
(9) D-Fructose 6-phosphate <=> alpha-D-Glucose 6-phosphate. alpha-D-Glucose 6-phosphate <=> D-Fructose 6-phosphate (R13199, EC 5.3.1.9). Catalysed by glucose-6-phosphate isomerase: IJ21_41260.
(10) alpha-D-Glucose 6-phosphate <=> beta-D-Glucose 6-phosphate (R02739, EC 5.3.1.9). Catalysed by glucose-6-phosphate isomerase: IJ21_41260.

[Valine/isoleucine biosynthesis, pyruvate => valine / 2-oxobutanoate => isoleucine (module M00019, complete in this genome)]
(1) Pyruvate <=> (S)-2-Acetolactate. (S)-2-Acetolactate + CO2 <=> 2 Pyruvate (R00226, EC 2.2.1.6). Catalysed by acetolactate synthase I/II/III large subunit: IJ21_29190, IJ21_40170; acetolactate synthase I/III small subunit: IJ21_40160.
(2) (S)-2-Acetolactate <=> 3-Hydroxy-3-methyl-2-oxobutanoic acid (R05071, EC 1.1.1.86). Catalysed by ketol-acid reductoisomerase: IJ21_40150.
(3) 3-Hydroxy-3-methyl-2-oxobutanoic acid => (R)-2,3-Dihydroxy-3-methylbutanoate. (R)-2,3-Dihydroxy-3-methylbutanoate + NADP+ <=> 3-Hydroxy-3-methyl-2-oxobutanoic acid + NADPH + H+ (R04440, EC 1.1.1.86). Catalysed by ketol-acid reductoisomerase: IJ21_40150.
* Alternative to steps 2-3: (S)-2-Acetolactate => (R)-2,3-Dihydroxy-3-methylbutanoate. (R)-2,3-Dihydroxy-3-methylbutanoate + NADP+ <=> (S)-2-Acetolactate + NADPH + H+ (R04439, EC 1.1.1.86). Catalysed by ketol-acid reductoisomerase: IJ21_40150.
(4) (R)-2,3-Dihydroxy-3-methylbutanoate <=> 3-Methyl-2-oxobutanoic acid. (R)-2,3-Dihydroxy-3-methylbutanoate <=> 3-Methyl-2-oxobutanoic acid + H2O (R04441, EC 4.2.1.9). Catalysed by dihydroxy-acid dehydratase: IJ21_16570.
(5) 3-Methyl-2-oxobutanoic acid <=> L-Valine. L-Valine + 2-Oxoglutarate <=> 3-Methyl-2-oxobutanoic acid + L-Glutamate (R01214, EC 2.6.1.42). Catalysed by branched-chain amino acid aminotransferase: IJ21_16090.
(6) New starting compound: 2-Oxobutanoate <=> (S)-2-Aceto-2-hydroxybutanoate. Pyruvate + 2-Oxobutanoate <=> (S)-2-Aceto-2-hydroxybutanoate + CO2 (R08648, EC 2.2.1.6). Catalysed by acetolactate synthase I/II/III large subunit: IJ21_29190, IJ21_40170; acetolactate synthase I/III small subunit: IJ21_40160.
(7) (S)-2-Aceto-2-hydroxybutanoate <=> (R)-3-Hydroxy-3-methyl-2-oxopentanoate (R05069, EC 1.1.1.86). Catalysed by ketol-acid reductoisomerase: IJ21_40150.
(8) (R)-3-Hydroxy-3-methyl-2-oxopentanoate => (R)-2,3-Dihydroxy-3-methylpentanoate. (R)-2,3-Dihydroxy-3-methylpentanoate + NADP+ <=> (R)-3-Hydroxy-3-methyl-2-oxopentanoate + NADPH + H+ (R05068, EC 1.1.1.86). Catalysed by ketol-acid reductoisomerase: IJ21_40150.
(9) (R)-2,3-Dihydroxy-3-methylpentanoate <=> (S)-3-Methyl-2-oxopentanoic acid. (R)-2,3-Dihydroxy-3-methylpentanoate <=> (S)-3-Methyl-2-oxopentanoic acid + H2O (R05070, EC 4.2.1.9). Catalysed by dihydroxy-acid dehydratase: IJ21_16570.
(10) (S)-3-Methyl-2-oxopentanoic acid <=> L-Isoleucine. L-Isoleucine + 2-Oxoglutarate <=> (S)-3-Methyl-2-oxopentanoic acid + L-Glutamate (R02199, EC 2.6.1.42). Catalysed by branched-chain amino acid aminotransferase: IJ21_16090.

[Glycolysis (Embden-Meyerhof pathway), glucose => pyruvate (module M00001, complete in this genome)]
(1) alpha-D-Glucose <=> alpha-D-Glucose 6-phosphate. ATP + alpha-D-Glucose <=> ADP + alpha-D-Glucose 6-phosphate (R01786, EC 2.7.1.2). Catalysed by glucokinase: IJ21_01390, IJ21_01700, IJ21_09270, IJ21_10580, IJ21_16940.
(2) alpha-D-Glucose 6-phosphate <=> D-Fructose 6-phosphate. Reaction R13199 (IJ21_41260), as in step 9 of module M00004.
(3) D-Fructose 6-phosphate <=> D-Fructose 1,6-bisphosphate. ATP + D-Fructose 6-phosphate <=> ADP + D-Fructose 1,6-bisphosphate (R00756, EC 2.7.1.11). Catalysed by 6-phosphofructokinase 1: IJ21_35890.
(4) D-Fructose 1,6-bisphosphate <=> Glycerone phosphate + D-Glyceraldehyde 3-phosphate (R01068, EC 4.1.2.13). Catalysed by fructose-bisphosphate aldolase, class II: IJ21_02090.
(5) Glycerone phosphate <=> D-Glyceraldehyde 3-phosphate. D-Glyceraldehyde 3-phosphate <=> Glycerone phosphate (R01015, EC 5.3.1.1). Catalysed by triosephosphate isomerase (TIM): IJ21_01590.
(6) D-Glyceraldehyde 3-phosphate <=> 3-Phospho-D-glyceroyl phosphate. D-Glyceraldehyde 3-phosphate + Orthophosphate + NAD+ <=> 3-Phospho-D-glyceroyl phosphate + NADH + H+ (R01061, EC 1.2.1.12, 1.2.1.59). Catalysed by glyceraldehyde 3-phosphate dehydrogenase (phosphorylating): IJ21_01610; glyceraldehyde-3-phosphate dehydrogenase (NAD(P)+) (phosphorylating): IJ21_33010. Alternatively: D-Glyceraldehyde 3-phosphate + Orthophosphate + NADP+ <=> 3-Phospho-D-glyceroyl phosphate + NADPH + H+ (R01063, EC 1.2.1.59). Catalysed by glyceraldehyde-3-phosphate dehydrogenase (NAD(P)+) (phosphorylating): IJ21_33010.
(7) 3-Phospho-D-glyceroyl phosphate <=> 3-Phospho-D-glycerate. ATP + 3-Phospho-D-glycerate <=> ADP + 3-Phospho-D-glyceroyl phosphate (R01512, EC 2.7.2.3). Catalysed by phosphoglycerate kinase: IJ21_01600.
(8) 3-Phospho-D-glycerate <=> 2-Phospho-D-glycerate. 2-Phospho-D-glycerate <=> 3-Phospho-D-glycerate (R01518, EC 5.4.2.11, 5.4.2.12). Catalysed by 2,3-bisphosphoglycerate-dependent phosphoglycerate mutase: IJ21_35530; 2,3-bisphosphoglycerate-independent phosphoglycerate mutase: IJ21_01580.
(9) 2-Phospho-D-glycerate <=> Phosphoenolpyruvate. 2-Phospho-D-glycerate <=> Phosphoenolpyruvate + H2O (R00658, EC 4.2.1.11). Catalysed by enolase 1/2/3: IJ21_01570.
(10) Phosphoenolpyruvate <=> Pyruvate. ATP + Pyruvate <=> ADP + Phosphoenolpyruvate (R00200, EC 2.7.1.40). Catalysed by pyruvate kinase: IJ21_14950.

[Histidine biosynthesis, PRPP => histidine (module M00026, complete in this genome)]
(1) 5-Phospho-alpha-D-ribose 1-diphosphate <=> 1-(5-Phospho-D-ribosyl)-ATP. 1-(5-Phospho-D-ribosyl)-ATP + Diphosphate <=> ATP + 5-Phospho-alpha-D-ribose 1-diphosphate (R01071, EC 2.4.2.17). Catalysed by ATP phosphoribosyltransferase: IJ21_01810; ATP phosphoribosyltransferase regulatory subunit: IJ21_01820.
(2) 1-(5-Phospho-D-ribosyl)-ATP <=> Phosphoribosyl-AMP. 1-(5-Phospho-D-ribosyl)-ATP + H2O <=> Phosphoribosyl-AMP + Diphosphate (R04035, EC 3.6.1.31). Catalysed by phosphoribosyl-AMP cyclohydrolase / phosphoribosyl-ATP pyrophosphohydrolase: IJ21_01750.
(3) Phosphoribosyl-AMP <=> 5-(5-Phospho-D-ribosylaminoformimino)-1-(5-phosphoribosyl)-imidazole-4-carboxamide. Phosphoribosyl-AMP + H2O <=> 5-(5-Phospho-D-ribosylaminoformimino)-1-(5-phosphoribosyl)-imidazole-4-carboxamide (R04037, EC 3.5.4.19). Catalysed by phosphoribosyl-AMP cyclohydrolase / phosphoribosyl-ATP pyrophosphohydrolase: IJ21_01750.
(4) 5-(5-Phospho-D-ribosylaminoformimino)-1-(5-phosphoribosyl)-imidazole-4-carboxamide <=> N-(5'-Phospho-D-1'-ribulosylformimino)-5-amino-1-(5''-phospho-D-ribosyl)-4-imidazolecarboxamide (R04640, EC 5.3.1.16). Catalysed by phosphoribosylformimino-5-aminoimidazole carboxamide ribotide isomerase: IJ21_01770.
(5) N-(5'-Phospho-D-1'-ribulosylformimino)-5-amino-1-(5''-phospho-D-ribosyl)-4-imidazolecarboxamide <=> D-erythro-1-(Imidazol-4-yl)glycerol 3-phosphate. N-(5'-Phospho-D-1'-ribulosylformimino)-5-amino-1-(5''-phospho-D-ribosyl)-4-imidazolecarboxamide + L-Glutamine <=> D-erythro-1-(Imidazol-4-yl)glycerol 3-phosphate + 1-(5'-Phosphoribosyl)-5-amino-4-imidazolecarboxamide + L-Glutamate (R04558, EC 4.3.2.10). Catalysed by imidazole glycerol-phosphate synthase subunit HisF: IJ21_01760; imidazole glycerol-phosphate synthase subunit HisH: IJ21_01780.
(6) D-erythro-1-(Imidazol-4-yl)glycerol 3-phosphate <=> 3-(Imidazol-4-yl)-2-oxopropyl phosphate. D-erythro-1-(Imidazol-4-yl)glycerol 3-phosphate <=> 3-(Imidazol-4-yl)-2-oxopropyl phosphate + H2O (R03457, EC 4.2.1.19). Catalysed by imidazoleglycerol-phosphate dehydratase: IJ21_01790.
(7) 3-(Imidazol-4-yl)-2-oxopropyl phosphate <=> L-Histidinol phosphate. L-Histidinol phosphate + 2-Oxoglutarate <=> 3-(Imidazol-4-yl)-2-oxopropyl phosphate + L-Glutamate (R03243, EC 2.6.1.9). Catalysed by histidinol-phosphate aminotransferase: IJ21_23830, IJ21_31690.
(8) L-Histidinol phosphate <=> L-Histidinol. L-Histidinol phosphate + H2O <=> L-Histidinol + Orthophosphate (R03013, EC 3.1.3.15). Catalysed by histidinol-phosphatase (PHP family): IJ21_01740, IJ21_13940.
(9) L-Histidinol <=> L-Histidinal. L-Histidinol + NAD+ <=> L-Histidinal + NADH + H+ (R03012, EC 1.1.1.23). Catalysed by histidinol dehydrogenase: IJ21_01800.
(10) L-Histidinal <=> L-Histidine. L-Histidinal + H2O + NAD+ <=> L-Histidine + NADH + H+ (R01163, EC 1.1.1.23). Catalysed by histidinol dehydrogenase: IJ21_01800.

[Methionine biosynthesis, aspartate => homoserine => methionine (module M00017, complete in this genome)]
(1) L-Aspartate <=> 4-Phospho-L-aspartate. ATP + L-Aspartate <=> ADP + 4-Phospho-L-aspartate (R00480, EC 2.7.2.4). Catalysed by aspartate kinase: IJ21_22090, IJ21_30220.
(2) 4-Phospho-L-aspartate <=> L-Aspartate 4-semialdehyde. L-Aspartate 4-semialdehyde + Orthophosphate + NADP+ <=> 4-Phospho-L-aspartate + NADPH + H+ (R02291, EC 1.2.1.11). Catalysed by aspartate-semialdehyde dehydrogenase: IJ21_22080.
(3) L-Aspartate 4-semialdehyde <=> L-Homoserine. L-Homoserine + NAD+ <=> L-Aspartate 4-semialdehyde + NADH + H+ (R01773, EC 1.1.1.3). Catalysed by homoserine dehydrogenase: IJ21_16050. Alternatively: L-Homoserine + NADP+ <=> L-Aspartate 4-semialdehyde + NADPH + H+ (R01775, EC 1.1.1.3). Catalysed by homoserine dehydrogenase: IJ21_16050.
(4) L-Homoserine <=> O-Succinyl-L-homoserine. Succinyl-CoA + L-Homoserine <=> CoA + O-Succinyl-L-homoserine (R01777, EC 2.3.1.46). Catalysed by homoserine O-succinyltransferase/O-acetyltransferase: IJ21_13980.
(5) O-Succinyl-L-homoserine <=> L-Cystathionine. O-Succinyl-L-homoserine + L-Cysteine <=> L-Cystathionine + Succinate (R03260, EC 2.5.1.48). Catalysed by cystathionine gamma-synthase: IJ21_13990.
(6) From the product of step 3: L-Homoserine <=> O-Phospho-L-homoserine. ATP + L-Homoserine <=> ADP + O-Phospho-L-homoserine (R01771, EC 2.7.1.39). Catalysed by homoserine kinase: IJ21_16070; homoserine kinase type II: IJ21_09010.
(7) O-Phospho-L-homoserine <=> L-Cystathionine. Reaction R13363. No gene is listed for this step.
(8) L-Cystathionine <=> L-Homocysteine. L-Cystathionine + H2O <=> L-Homocysteine + Ammonia + Pyruvate (R01286, EC 4.4.1.13). Catalysed by cysteine-S-conjugate beta-lyase: IJ21_14000.
(9) L-Homocysteine <=> L-Methionine. 5-Methyltetrahydrofolate + L-Homocysteine <=> Tetrahydrofolate + L-Methionine (R00946, EC 2.1.1.13). Catalysed by 5-methyltetrahydrofolate--homocysteine methyltransferase: IJ21_25380; methionine synthase / methylenetetrahydrofolate reductase (NADH): IJ21_20650. Alternatively: 5-Methyltetrahydropteroyltri-L-glutamate + L-Homocysteine <=> Tetrahydropteroyltri-L-glutamate + L-Methionine (R04405, EC 2.1.1.14). Catalysed by 5-methyltetrahydropteroyltriglutamate--homocysteine methyltransferase: IJ21_12320, IJ21_28460.
